Lactobacillus_coryniformis_subsp_coryniformis_CECT_5711 (opencobra/cobratoolbox): Cell wall biosynthesis
Organism: Loigolactobacillus coryniformis
67 reactions and 37 genes.

1. R07384 (CDPEAS)
   CMP + 2 H+ + Plasmenylethanolamine ⇌ 1-Alkenyl-2-acylglycerol + CDP-ethanolamine(1-)  (cytosol)
   Genes: g.25201.CDS.106

2. CDP-glycerol polyglycerophosphate glycerophosphotransferase (CDPGLYCGPT)
   N-Acetyl-beta-D-mannosaminyl-1,4-N-acetyl-D- glucosaminyldiphosphoundecaprenol + 45 CDPglycerol ⇌ 45 CMP + 45 H+ + Prenol-45n teichoic acid  (cytosol)
   Genes: unknown gene

3. D-alanine-polyphosphoribitol ligase (ALAPGPL)
   45 D-alanine + 45 ATP + Prenol-45n teichoic acid → 45 AMP + 45 H2O + 45 Diphosphate + Prenol-45n teichoic acid-alanine substituted  (cytosol)
   Genes: (g.25201.CDS.1238 or g.25201.CDS.454) and (g.25201.CDS.1904 or g.25201.CDS.976) and (g.25201.CDS.78 or g.25201.CDS.1763) and (g.25201.CDS.1200 or g.25201.CDS.321)

4. Teichoic acid D-alanine substituted export (TECAAE)
   Peptidoglycan polymer (n-1 subunits) + Prenol-45n teichoic acid-alanine substituted ⇌ glycerol teichoic acid (n=45), linked, D-ala substituted + Undecaprenyl phosphate  (cytosol)
   Genes: unknown gene

5. UDP-N-acetylglucosamine:undecaprenylphosphate N-acetylglucosamine -1-phosphate transferase (ACGAMT)
   UDP-N-acetyl-alpha-D-glucosamine(2-) + Undecaprenyl phosphate → UMP + Undecaprenyl diphospho N-acetyl-glucosamine  (cytosol)
   Genes: g.25201.CDS.1066

6. Minor teichoic acid synthesis (n=30) (TECA4S)
   H2O + 30 UDP-N-acetyl-D-galactosamine(2-) + 30 UDPglucose ⇌ minor teichoic acid (acetylgalactosamine glucose phosphate, n=30) + 30 UDP + 30 UMP  (cytosol)
   Genes: unknown gene

7. teichuronic acid n=45 unlinked GalNAc-GlcA repeated (TEICH45)
   45 UDP-N-acetyl-D-galactosamine(2-) + 45 UDP-D-glucuronate ⇌ 45 H+ + teichuronic acid (GlcA + GalNac, 45 repeating unit) + 45 UDP + 45 UMP  (cytosol)
   Genes: g.25201.CDS.2217 and unknown genes

8. phospho-N-acetylmuramoyl-pentapeptide-transferase (gamma-glutamate) (PAPPT2), EC 2.7.8.13
   UDP-N-acetylmuramoyl-L-alanyl-gamma-D-glutamyl-L-lysyl-D-alanyl-D-alanine + Undecaprenyl phosphate → Undecaprenyl-diphospho-N-acetylmuramoyl-L-alanyl-gamma-D-glutamyl-L-lysyl-D-alanyl-D-alanine + UMP  (cytosol)
   Genes: g.25201.CDS.106

9. UDP-N-acetylglucosamine-N-acetylmuramyl-(pentapeptide)pyrophosphoryl-undecaprenol N-acetylglucosamine transferase (UAGPT2), EC 2.4.1.227
   Undecaprenyl-diphospho-N-acetylmuramoyl-L-alanyl-gamma-D-glutamyl-L-lysyl-D-alanyl-D-alanine + UDP-N-acetyl-alpha-D-glucosamine(2-) → H+ + Undecaprenyl-diphospho-N-acetylmuramoyl-(N-acetylglucosamine)-L-alanyl-gamma-D-glutamyl-L-lysyl-D-alanyl-D-alanine + UDP  (cytosol)
   Genes: g.25201.CDS.456

10. glutamine synthetase (uaaGgla) (GLNSP2), EC 6.3.1.2, 6.3.5.-
   ATP + Ammonium + Undecaprenyl-diphospho-N-acetylmuramoyl-(N-acetylglucosamine)-L-alanyl-gamma-D-glutamyl-L-lysyl-D-alanyl-D-alanine → ADP + H+ + phosphate + Undecaprenyl-diphospho-N-acetylmuramoyl-(N-acetylglucosamine)-L-alanyl-D-isoglutaminyl-L-lysyl-D-alanyl-D-alanine  (cytosol)
   Genes: g.25201.CDS.21

11. phospho-N-acetylmuramoyl-pentapeptide-transferase (meso-2,6-diaminopimelate) (PAPPT3), EC 2.7.8.13
   Undecaprenyl phosphate + UDP-N-acetylmuramoyl-L-alanyl-D-glutamyl-meso-2,6-diaminopimeloyl-D-alanyl-D-alanine → Undecaprenyl-diphospho-N-acetylmuramoyl-L-alanyl-D-glutamyl-meso-2,6-diaminopimeloyl-D-alanyl-D-alanine + UMP  (cytosol)
   Genes: g.25201.CDS.106

12. UDP-N-acetylglucosamine-N-acetylmuramyl-(pentapeptide)pyrophosphoryl-undecaprenol N-acetylglucosamine transferase (UAGPT3), EC 2.4.1.227
   UDP-N-acetyl-alpha-D-glucosamine(2-) + Undecaprenyl-diphospho-N-acetylmuramoyl-L-alanyl-D-glutamyl-meso-2,6-diaminopimeloyl-D-alanyl-D-alanine → H+ + Undecaprenyl-diphospho-N-acetylmuramoyl-(N-acetylglucosamine)-L-ala-D-glu-meso-2,6-diaminopimeloyl-D-ala-D-ala + UDP  (cytosol)
   Genes: g.25201.CDS.456

13. glutamine synthetase (uaagmda) (GLNSP3), EC 6.3.1.2
   ATP + Ammonium + Undecaprenyl-diphospho-N-acetylmuramoyl-(N-acetylglucosamine)-L-ala-D-glu-meso-2,6-diaminopimeloyl-D-ala-D-ala → ADP + H+ + phosphate + Undecaprenyl-diphospho-N-acetylmuramoyl-(N-acetylglucosamine)-L-alanyl-D-glutaminyl-meso-2,6-diaminopimeloyl-D-alanyl-D-alanine  (cytosol)
   Genes: g.25201.CDS.21

14. Peptidoglycan subunit synthesis (PEPGLY)
   Peptidoglycan polymer (n-1 subunits) + H+ + Undecaprenyl-diphospho-N-acetylmuramoyl-(N-acetylglucosamine)-L-ala-D-glu-meso-2,6-diaminopimeloyl-D-ala-D-ala → Peptidoglycan polymer (n subunits) + CO2 + Undecaprenyl diphosphate  (cytosol)
   Genes: g.25201.CDS.1618 or g.25201.CDS.917

15. undecaprenyl-diphosphatase (UDCPDP)
   H2O + Undecaprenyl diphosphate → H+ + phosphate + Undecaprenyl phosphate  (cytosol)
   Genes: g.25201.CDS.477

16. Teichoic acid glucose substituted export (TECAGE)
   Peptidoglycan polymer (n-1 subunits) + Prenol-45n teichoic acid-glucose substituted ⇌ glycerol teichoic acid (n=45), linked, glucose substituted + Undecaprenyl phosphate  (cytosol)
   Genes: unknown gene

17. Teichoic acid unsubstituted export (TECAUE)
   Peptidoglycan polymer (n-1 subunits) + Prenol-45n teichoic acid ⇌ glycerol teichoic acid (n=45), linked, unsubstituted + Undecaprenyl phosphate  (cytosol)
   Genes: unknown gene

18. Polyglycerol-phosphate alpha-glucosyltransferase (PGPGT)
   Prenol-45n teichoic acid + 45 UDPglucose ⇌ 45 H+ + Prenol-45n teichoic acid-glucose substituted + 45 UDP  (cytosol)
   Genes: g.25201.CDS.1635 or g.25201.CDS.1435 or g.25201.CDS.1971 or g.25201.CDS.1779

19. Ethanolamine ammonia-lyase (ETHAAL), EC 4.3.1.7
   Ethanolamine → acetaldehyde + Ammonium  (cytosol)
   Genes: (g.25201.CDS.2562 or g.25201.CDS.1320) or (g.25201.CDS.1030 or g.25201.CDS.2091) or g.25201.CDS.1653

20. Ethanolamine phosphorylase (ETHAP)
   Ethanolamine + phosphate → (2-Aminoethyl)phosphonate + Hydrogen peroxide  (cytosol)
   Genes: g.25201.CDS.174

21. glucosamine-1-phosphate N-acetyltransferase (G1PACT), EC 2.3.1.157, 2.3.1.4
   Acetyl-CoA + D-Glucosamine 1-phosphate → N-Acetyl-D-glucosamine 1-phosphate + CoA + H+  (cytosol)
   Genes: g.25201.CDS.414 and g.25201.CDS.414

22. glutamine synthetase (uaaAgld) (GLNSP1), EC 6.3.1.2
   ATP + Ammonium + Undecaprenyl-diphospho-N-acetylmuramoyl-(N-acetylglucosamine)-L-alanyl-D-glutamyl-L-lysyl-D-alanyl-D-alanine → ADP + H+ + phosphate + Undecaprenyl-diphospho-N-acetylmuramoyl-(N-acetylglucosamine)-L-alanyl-D-glutaminyl-L-lysyl-D-alanyl-D-alanine  (cytosol)
   Genes: g.25201.CDS.21

23. Hexadecanoyl(palmitoyl)-glycerol-3-phosphate O-acyltransferase (HDG3PACT)
   Glycerol 3-phosphate + fa6coa,Iso-C16:0 CoA Isohexadecanoyl-CoA ⇌ 1-hexadecanoyl-sn-glycerol 3-phosphate + CoA  (cytosol)
   Genes: g.25201.CDS.1922 and g.25201.CDS.359

24. isoheptadecanoyl-UDP-glucosyltransferase (monoglucosyl) (IHDUDPMG)
   1,2-Diisoheptadecanoyl-sn-glycerol + UDPglucose ⇌ H+ + Monoglucosyl-1,2 diisoheptadecanoylglycerol + UDP  (cytosol)
   Genes: unknown gene

25. isoheptadecanoyl-UDP-glucosyltransferase (diglucosyl) (IHDUDPG)
   Monoglucosyl-1,2 diisoheptadecanoylglycerol + UDPglucose ⇌ Diglucosyl-1,2 diisoheptadecanoylglycerol + H+ + UDP  (cytosol)
   Genes: unknown gene

26. isoheptadecanoyl-lipoteichoic acid synthesis (n=24), linked, unsubstituted (TECA1SI17)
   24 CDPglycerol + Diglucosyl-1,2 diisoheptadecanoylglycerol ⇌ 24 CMP + 24 H+ + Isoheptadecanoyllipoteichoic acid (n=24), linked, unsubstituted  (cytosol)
   Genes: unknown gene

27. Isoheptadecanoyl-lipoteichoic acid synthesis n=24 linked glucose substituted (TECA2SI17)
   Isoheptadecanoyllipoteichoic acid (n=24), linked, unsubstituted + 24 UDPglucose ⇌ 24 H+ + Isoheptadecanoyllipoteichoic acid (n=24), linked, glucose substituted + 24 UDP  (cytosol)
   Genes: g.25201.CDS.1971 or g.25201.CDS.1779 or g.25201.CDS.1635 or g.25201.CDS.1435

28. Isoheptadecanoyl-lipoteichoic acid synthesis n=24 unlinked D-alanine substituted (TECA3SI17)
   24 D-alanine + 24 ATP + Isoheptadecanoyllipoteichoic acid (n=24), linked, unsubstituted → 24 AMP + 24 H2O + Isoheptadecanoyllipoteichoic acid (n=24), linked, D-alanine substituted + 24 Diphosphate  (cytosol)
   Genes: g.25201.CDS.1904 or g.25201.CDS.976

29. isoheptadecanoyl-lipoteichoic acid synthesis (n=24), linked, N-acetylglucosamine substituted (TECA5SI17)
   Isoheptadecanoyllipoteichoic acid (n=24), linked, unsubstituted + 24 UDP-N-acetyl-alpha-D-glucosamine(2-) ⇌ 24 H+ + Isoheptadecanoyllipoteichoic acid (n=24), linked, N-acetyl-D-glucosamine + 24 UDP  (cytosol)
   Genes: g.25201.CDS.1066

30. phosphoglucosamine mutase (PGAMT), EC 5.4.2.10
   D-Glucosamine 1-phosphate ⇌ D-Glucosamine 6-phosphate  (cytosol)
   Genes: g.25201.CDS.846 or g.25201.CDS.1630

31. Stearoyl-glycerol-3-phosphate O-acyltransferase (SGAT)
   Glycerol 3-phosphate + Stearoyl-CoA (n-C18:0CoA) → 1-octadecanoyl-sn-glycerol 3-phosphate + CoA  (cytosol)
   Genes: g.25201.CDS.1922 and g.25201.CDS.359

32. Stearoyl-UDP-glucosyltransferase monoglucosyl (SUDPMGT)
   1,2-Diacyl-sn-glycerol (dioctadecanoyl, n-C18:0) + UDPglucose → H+ + Monoglucosyl-1,2 distearoylglycerol + UDP  (cytosol)
   Genes: unknown gene

33. Stearoyl-UDP-glucosyltransferase diglucosyl (SUDPDGT)
   Monoglucosyl-1,2 distearoylglycerol + UDPglucose → Diglucosyl-1,2 distearoylglycerol + H+ + UDP  (cytosol)
   Genes: unknown gene

34. stearoyl-lipoteichoic acid synthesis (n=24), linked, unsubstituted (TECA1S180)
   24 CDPglycerol + Diglucosyl-1,2 distearoylglycerol ⇌ 24 CMP + 24 H+ + Stearoyllipoteichoic acid (n=24), linked, unsubstituted  (cytosol)
   Genes: unknown gene

35. Stearoyl-lipoteichoic acsd synthesis n=24 linked glucose substituted (TECA2S180)
   Stearoyllipoteichoic acid (n=24), linked, unsubstituted + 24 UDPglucose ⇌ 24 H+ + Stearoyllipoteichoic acid (n=24), linked, glucose substituted + 24 UDP  (cytosol)
   Genes: g.25201.CDS.1971 or g.25201.CDS.1779 or g.25201.CDS.1435 or g.25201.CDS.1635

36. Stearoyl-lipoteichoic acid synthesis n=24 unlinked D-alanine substituted (TECA3S180)
   24 D-alanine + 24 ATP + Stearoyllipoteichoic acid (n=24), linked, unsubstituted → 24 AMP + 24 H2O + 24 Diphosphate + Stearoyllipoteichoic acid (n=24), linked, D-alanine substituted  (cytosol)
   Genes: g.25201.CDS.1904 or g.25201.CDS.976

37. stearoyl-lipoteichoic acid synthesis (n=24), linked, N-acetylglucosamine substituted (TECA5S180)
   Stearoyllipoteichoic acid (n=24), linked, unsubstituted + 24 UDP-N-acetyl-alpha-D-glucosamine(2-) ⇌ 24 H+ + Stearoyllipoteichoic acid (n=24), linked, N-acetyl-D-glucosamine + 24 UDP  (cytosol)
   Genes: g.25201.CDS.1066

38. Tetradecanoyl-CoA(myristoyl)-glycerol-3-phosphate O-acyltransferase (TDG3PACT)
   Glycerol 3-phosphate + Tetradecanoyl-CoA (n-C14:0CoA) ⇌ 1-tetradecanoyl-sn-glycerol 3-phosphate + CoA  (cytosol)
   Genes: g.25201.CDS.1922 and g.25201.CDS.359

39. DTDP-4-Dehydrorhamnose 3, 5-Epimerase (TDPDRE), EC 5.1.3.13
   dTDP-4-dehydro-6-deoxy-alpha-D-glucose(2-) → dTDP-4-dehydro-6-deoxy-L-mannose(2-)  (cytosol)
   Genes: g.25201.CDS.2229

40. anteisoheptadecanoyl-lipoteichoic acid synthesis (n=24), linked, unsubstituted (TECA1SAI17)
   24 CDPglycerol + Diglucosyl-1,2 dianteisoheptadecanoylglycerol ⇌ Anteisoheptadecanoyllipoteichoic acid (n=24), linked, unsubstituted + 24 CMP + 24 H+  (cytosol)
   Genes: unknown gene

41. Anteisoheptadecanoyl-lipoteichoic acid synthesis n=24 linked glucose substituted (TECA2SAI17)
   Anteisoheptadecanoyllipoteichoic acid (n=24), linked, unsubstituted + 24 UDPglucose ⇌ Anteisoheptadecanoyllipoteichoic acid (n=24), linked, glucose substituted + 24 H+ + 24 UDP  (cytosol)
   Genes: g.25201.CDS.1779 or g.25201.CDS.1971 or g.25201.CDS.1635 or g.25201.CDS.1435

42. Anteisoheptadecanoyl-lipoteichoic acid synthesis n=24 unlinked D-alanine substituted (TECA3SAI17)
   Anteisoheptadecanoyllipoteichoic acid (n=24), linked, unsubstituted + 24 D-alanine + 24 ATP → Anteisoheptadecanoyllipoteichoic acid (n=24), linked, D-alanine substituted + 24 AMP + 24 H2O + 24 Diphosphate  (cytosol)
   Genes: g.25201.CDS.1904 or g.25201.CDS.976

43. anteisoheptadecanoyl-lipoteichoic acid synthesis (n=24), linked, N-acetylglucosamine substituted (TECA5SAI17)
   Anteisoheptadecanoyllipoteichoic acid (n=24), linked, unsubstituted + 24 UDP-N-acetyl-alpha-D-glucosamine(2-) ⇌ Anteisoheptadecanoyllipoteichoic acid (n=24), linked, N-acetyl-D-glucosamine + 24 H+ + 24 UDP  (cytosol)
   Genes: g.25201.CDS.1066

44. Myristoyl-lipoteichoic acid synthesis n=24 linked glucose substituted (TECA2S140)
   Myristoyllipoteichoic acid (n=24), linked, unsubstituted + 24 UDPglucose ⇌ 24 H+ + Myristoyllipoteichoic acid (n=24), linked, glucose substituted + 24 UDP  (cytosol)
   Genes: g.25201.CDS.1435 or g.25201.CDS.1635 or g.25201.CDS.1971 or g.25201.CDS.1779

45. Palmitoyl-lipoteichoic acid synthesis n=24 linked glucose substituted (TECA2S160)
   Palmitoyllipoteichoic acid (n=24), linked, unsubstituted + 24 UDPglucose ⇌ 24 H+ + Palmitoyllipoteichoic acid (n=24), linked, glucose substituted + 24 UDP  (cytosol)
   Genes: g.25201.CDS.1435 or g.25201.CDS.1635 or g.25201.CDS.1971 or g.25201.CDS.1779

46. Anteisopentadecanoyl-lipoteichoic acid synthesis n=24 linked glucose substituted (TECA2SAI15)
   Anteisopentadecanoyllipoteichoic acid (n=24), linked, unsubstituted + 24 UDPglucose ⇌ Anteisopentadecanoyllipoteichoic acid (n=24), linked, glucose substituted + 24 H+ + 24 UDP  (cytosol)
   Genes: g.25201.CDS.1435 or g.25201.CDS.1635 or g.25201.CDS.1971 or g.25201.CDS.1779

47. Isotetradecanoyl-lipoteichoic acid synthesis n=24 linked glucose substituted (TECA2SI14)
   Isotetradecanoyllipoteichoic acid (n=24), linked, unsubstituted + 24 UDPglucose ⇌ 24 H+ + Isotetradecanoyllipoteichoic acid (n=24), linked, glucose substituted + 24 UDP  (cytosol)
   Genes: g.25201.CDS.1779 or g.25201.CDS.1971 or g.25201.CDS.1435 or g.25201.CDS.1635

48. Isopentadecanoyl-lipoteichoic acid synthesis n=24 linked glucose substituted (TECA2SI15)
   Isopentadecanoyllipoteichoic acid (n=24), linked, unsubstituted + 24 UDPglucose ⇌ 24 H+ + Isopentadecanoyllipoteichoic acid (n=24), linked, glucose substituted + 24 UDP  (cytosol)
   Genes: g.25201.CDS.1635 or g.25201.CDS.1435 or g.25201.CDS.1971 or g.25201.CDS.1779

49. Isohexadecanoyl-lipoteichoic acid synthesis n=24 linked glucose substituted (TECA2SI16)
   Isohexadecanoyllipoteichoic acid (n=24), linked, unsubstituted + 24 UDPglucose ⇌ 24 H+ + Isohexadecanoyllipoteichoic acid (n=24), linked, glucose substituted + 24 UDP  (cytosol)
   Genes: g.25201.CDS.1435 or g.25201.CDS.1635 or g.25201.CDS.1971 or g.25201.CDS.1779

50. Myristoyl-lipoteichoic acid synthesis n=24 unlinked D-alanine substituted (TECA3S140)
   24 D-alanine + 24 ATP + Myristoyllipoteichoic acid (n=24), linked, unsubstituted → 24 AMP + 24 H2O + Myristoyllipoteichoic acid (n=24), linked, D-alanine substituted + 24 Diphosphate  (cytosol)
   Genes: g.25201.CDS.1904 or g.25201.CDS.976

51. Palmitoyl-lipoteichoic acid synthesis n=24 unlinked D-alanine substituted (TECA3S160)
   24 D-alanine + 24 ATP + Palmitoyllipoteichoic acid (n=24), linked, unsubstituted → 24 AMP + 24 H2O + Palmitoyllipoteichoic acid (n=24), linked, D-alanine substituted + 24 Diphosphate  (cytosol)
   Genes: g.25201.CDS.1904 or g.25201.CDS.976

52. Anteisopentadecanoyl-lipoteichoic acid synthesis n=24 unlinked D-alanine substituted (TECA3SAI15)
   Anteisopentadecanoyllipoteichoic acid (n=24), linked, unsubstituted + 24 D-alanine + 24 ATP → Anteisopentadecanoyllipoteichoic acid (n=24), linked, D-alanine substituted + 24 AMP + 24 H2O + 24 Diphosphate  (cytosol)
   Genes: g.25201.CDS.976 or g.25201.CDS.1904

53. Isotetradecanoyl-lipoteichoic acid synthesis n=24 unlinked D-alanine substituted (TECA3SI14)
   24 D-alanine + 24 ATP + Isotetradecanoyllipoteichoic acid (n=24), linked, unsubstituted → 24 AMP + 24 H2O + Isotetradecanoyllipoteichoic acid (n=24), linked, D-alanine substituted + 24 Diphosphate  (cytosol)
   Genes: g.25201.CDS.1904 or g.25201.CDS.976

54. Isopentadecanoyl-lipoteichoic acid synthesis n=24 unlinked D-alanine substituted (TECA3SI15)
   24 D-alanine + 24 ATP + Isopentadecanoyllipoteichoic acid (n=24), linked, unsubstituted → 24 AMP + 24 H2O + Isopentadecanoyllipoteichoic acid (n=24), linked, D-alanine substituted + 24 Diphosphate  (cytosol)
   Genes: g.25201.CDS.1904 or g.25201.CDS.976

55. Isohexadecanoyl-lipoteichoic acid synthesis n=24 unlinked D-alanine substituted (TECA3SI16)
   24 D-alanine + 24 ATP + Isohexadecanoyllipoteichoic acid (n=24), linked, unsubstituted → 24 AMP + 24 H2O + Isohexadecanoyllipoteichoic acid (n=24), linked, D-alanine substituted + 24 Diphosphate  (cytosol)
   Genes: g.25201.CDS.1904 or g.25201.CDS.976

56. myristoyl-lipoteichoic acid synthesis (n=24), linked, N-acetylglucosamine substituted (TECA5S140)
   Myristoyllipoteichoic acid (n=24), linked, unsubstituted + 24 UDP-N-acetyl-alpha-D-glucosamine(2-) ⇌ 24 H+ + Myristoyllipoteichoic acid (n=24), linked, N-acetyl-D-glucosamine + 24 UDP  (cytosol)
   Genes: g.25201.CDS.1066

57. palmitoyl-lipoteichoic acid synthesis (n=24), linked, N-acetylglucosamine substituted (TECA5S160)
   Palmitoyllipoteichoic acid (n=24), linked, unsubstituted + 24 UDP-N-acetyl-alpha-D-glucosamine(2-) ⇌ 24 H+ + Palmitoyllipoteichoic acid (n=24), linked, N-acetyl-D-glucosamine + 24 UDP  (cytosol)
   Genes: g.25201.CDS.1066

58. anteisopentadecanoyl-lipoteichoic acid synthesis (n=24), linked, N-acetylglucosamine substituted (TECA5SAI15)
   Anteisopentadecanoyllipoteichoic acid (n=24), linked, unsubstituted + 24 UDP-N-acetyl-alpha-D-glucosamine(2-) ⇌ Anteisopentadecanoyllipoteichoic acid (n=24), linked, N-acetyl-D-glucosamine + 24 H+ + 24 UDP  (cytosol)
   Genes: g.25201.CDS.1066

59. isotetradecanoyl-lipoteichoic acid synthesis (n=24), linked, N-acetylglucosamine substituted (TECA5SI14)
   Isotetradecanoyllipoteichoic acid (n=24), linked, unsubstituted + 24 UDP-N-acetyl-alpha-D-glucosamine(2-) ⇌ 24 H+ + Isotetradecanoyllipoteichoic acid (n=24), linked, N-acetyl-D-glucosamine + 24 UDP  (cytosol)
   Genes: g.25201.CDS.1066

60. isopentadecanoyl-lipoteichoic acid synthesis (n=24), linked, N-acetylglucosamine substituted (TECA5SI15)
   Isopentadecanoyllipoteichoic acid (n=24), linked, unsubstituted + 24 UDP-N-acetyl-alpha-D-glucosamine(2-) ⇌ 24 H+ + Isopentadecanoyllipoteichoic acid (n=24), linked, N-acetyl-D-glucosamine + 24 UDP  (cytosol)
   Genes: g.25201.CDS.1066

61. isohexadecanoyl-lipoteichoic acid synthesis (n=24), linked, N-acetylglucosamine substituted (TECA5SI16)
   Isohexadecanoyllipoteichoic acid (n=24), linked, unsubstituted + 24 UDP-N-acetyl-alpha-D-glucosamine(2-) ⇌ 24 H+ + Isohexadecanoyllipoteichoic acid (n=24), linked, N-acetyl-D-glucosamine + 24 UDP  (cytosol)
   Genes: g.25201.CDS.1066

62. UDP-N-acetylenolpyruvoylglucosamine reductase (UAPGR), EC 1.3.1.98
   H+ + NADPH + UDP-N-acetyl-3-O-(1-carboxyvinyl)-D-glucosamine → NADP+ + UDP-N-acetylmuramate  (cytosol)
   Genes: g.25201.CDS.371

63. UDP-N-acetylmuramoyl-L-alanine synthetase (UAMAS), EC 6.3.2.8
   L-alanine + ATP + UDP-N-acetylmuramate → ADP + H+ + phosphate + UDP-N-acetylmuramoyl-L-alanine  (cytosol)
   Genes: g.25201.CDS.1224

64. UDP-N-acetylmuramoyl-L-alanyl-D-glutamate synthetase (UAMAGS), EC 6.3.2.9
   ATP + D-Glutamate + UDP-N-acetylmuramoyl-L-alanine → ADP + H+ + phosphate + UDP-N-acetylmuramoyl-L-alanyl-D-glutamate  (cytosol)
   Genes: g.25201.CDS.345

65. UDP-N-acetylmuramoyl-L-alanyl-D-glutamyl-meso-2,6-diaminopimelate synthetase (UAAGDS), EC 6.3.2.13
   meso-2,6-Diaminoheptanedioate + ATP + UDP-N-acetylmuramoyl-L-alanyl-D-glutamate → ADP + H+ + phosphate + UDP-N-acetylmuramoyl-L-alanyl-D-gamma-glutamyl-meso-2,6-diaminopimelate  (cytosol)
   Genes: unknown gene

66. UDP-N-acetylmuramoyl-L-alanyl-D-glutamyl-meso-2,6-diaminopimeloyl-D-alanyl-D-alanine synthetase (UGMDDS), EC 6.3.2.10
   D-Alanyl-D-alanine + ATP + UDP-N-acetylmuramoyl-L-alanyl-D-gamma-glutamyl-meso-2,6-diaminopimelate → ADP + H+ + phosphate + UDP-N-acetylmuramoyl-L-alanyl-D-glutamyl-meso-2,6-diaminopimeloyl-D-alanyl-D-alanine  (cytosol)
   Genes: g.25201.CDS.720

67. Undecaprenyl diphosphate synthase (UDCPDPS), EC 2.5.1, 2.5.1.31, 2.5.1.
   Farnesyl diphosphate + 8 Isopentenyl diphosphate → 8 Diphosphate + Undecaprenyl diphosphate  (cytosol)
   Genes: g.25201.CDS.611

Genes: g.25201.CDS.1066, g.25201.CDS.1238, g.25201.CDS.454, g.25201.CDS.1904, g.25201.CDS.976, g.25201.CDS.78, g.25201.CDS.1763, g.25201.CDS.1200, g.25201.CDS.321, g.25201.CDS.106, g.25201.CDS.2562, g.25201.CDS.1320, g.25201.CDS.1030, g.25201.CDS.2091, g.25201.CDS.1653, g.25201.CDS.174, g.25201.CDS.414, g.25201.CDS.21, g.25201.CDS.1922, g.25201.CDS.359, g.25201.CDS.1618, g.25201.CDS.917, g.25201.CDS.846, g.25201.CDS.1630, g.25201.CDS.1635, g.25201.CDS.1435, g.25201.CDS.1971, g.25201.CDS.1779, g.25201.CDS.2229, g.25201.CDS.2217, g.25201.CDS.456, g.25201.CDS.345, g.25201.CDS.1224, g.25201.CDS.371, g.25201.CDS.477, g.25201.CDS.611, g.25201.CDS.720